One subsystem of Ochrobactrum_A_rhizosphaerae_MAG_01_testmultiplegenomes (TheMEMOLab/SalmonMicrobialGenomeAtlas_SMGA), a genome-scale metabolic model of an organism or community that the file does not name: 8 reactions and 17 genes.
The model file names no subsystems; reactions are grouped by the subsystem or pathway that their identifiers have in BiGG, VMH, KEGG or MetaCyc, so a group may be only a fragment of its pathway.

reaction | equation | compartment | EC | gene rule | PMID
5 oxo L proline amidohydrolase ATP hydrolysing | ATP + 2 H2O + 5-Oxoproline -> H+ + ADP + Phosphate + L-Glutamate | cytosol | 3.5.2.9 | (Ochrobactrum_A_rhizosphaerae_MAG_01__testmultiplegenomes.RAST.CDS.47 or Ochrobactrum_A_rhizosphaerae_MAG_01__testmultiplegenomes.RAST.CDS.505) or (Ochrobactrum_A_rhizosphaerae_MAG_01__testmultiplegenomes.RAST.CDS.47 or Ochrobactrum_A_rhizosphaerae_MAG_01__testmultiplegenomes.RAST.CDS.505) | -
glutathione gamma glutamylaminopeptidase | H2O + Reduced glutathione <-> L-Glutamate + Cys Gly | cytosol | 2.3.2.2, 3.4.19.13 | Ochrobactrum_A_rhizosphaerae_MAG_01__testmultiplegenomes.RAST.CDS.2964 | -
L cysteinylglycine dipeptidase | H2O + Cys Gly <-> Glycine + L-Cysteine | cytosol | 3.4.11.1, 3.4.11.2, 3.4.11.23 | (Ochrobactrum_A_rhizosphaerae_MAG_01__testmultiplegenomes.RAST.CDS.465 or Ochrobactrum_A_rhizosphaerae_MAG_01__testmultiplegenomes.RAST.CDS.2260 or Ochrobactrum_A_rhizosphaerae_MAG_01__testmultiplegenomes.RAST.CDS.1027) or Ochrobactrum_A_rhizosphaerae_MAG_01__testmultiplegenomes.RAST.CDS.1106 or Ochrobactrum_A_rhizosphaerae_MAG_01__testmultiplegenomes.RAST.CDS.3064 or Ochrobactrum_A_rhizosphaerae_MAG_01__testmultiplegenomes.RAST.CDS.2315 | -
L glutamate L cysteine gamma ligase ADP forming | ATP + L-Glutamate + L-Cysteine -> H+ + ADP + Phosphate + Gamma-L-Glutamyl-L-cysteine | cytosol | 6.3.2.2 | Ochrobactrum_A_rhizosphaerae_MAG_01__testmultiplegenomes.RAST.CDS.1650 | -
gamma L glutamyl L cysteine glycine ligase ADP forming | ATP + Glycine + Gamma-L-Glutamyl-L-cysteine -> H+ + ADP + Phosphate + Reduced glutathione | cytosol | 6.3.2.3 | Ochrobactrum_A_rhizosphaerae_MAG_01__testmultiplegenomes.RAST.CDS.3551 | -
glutathione NADP plus oxidoreductase | NADP+ + 2 Reduced glutathione <-> H+ + NADPH + Oxidized glutathione | cytosol | 1.6.4.2, 1.8.1.7 | Ochrobactrum_A_rhizosphaerae_MAG_01__testmultiplegenomes.RAST.CDS.134 or Ochrobactrum_A_rhizosphaerae_MAG_01__testmultiplegenomes.RAST.CDS.2652 or Ochrobactrum_A_rhizosphaerae_MAG_01__testmultiplegenomes.RAST.CDS.641 | -
gamma L glutamyl L cysteinyl glycine spermidine ligase ADP forming | ATP + Reduced glutathione + Spermidine -> H+ + ADP + Phosphate + Glutathionylspermidine | cytosol | 6.3.1.8, 6.3.1.9 | Ochrobactrum_A_rhizosphaerae_MAG_01__testmultiplegenomes.RAST.CDS.504 or Ochrobactrum_A_rhizosphaerae_MAG_01__testmultiplegenomes.RAST.CDS.371 or Ochrobactrum_A_rhizosphaerae_MAG_01__testmultiplegenomes.RAST.CDS.370 | -
gamma L glutamyl L cysteinyl glycine spermidine amidase | H2O + Glutathionylspermidine <-> Reduced glutathione + Spermidine | cytosol | 3.5.1.-, 3.5.1.78 | Ochrobactrum_A_rhizosphaerae_MAG_01__testmultiplegenomes.RAST.CDS.504 or Ochrobactrum_A_rhizosphaerae_MAG_01__testmultiplegenomes.RAST.CDS.370 or Ochrobactrum_A_rhizosphaerae_MAG_01__testmultiplegenomes.RAST.CDS.371 | -

Genes: Ochrobactrum_A_rhizosphaerae_MAG_01__testmultiplegenomes.RAST.CDS.134, Ochrobactrum_A_rhizosphaerae_MAG_01__testmultiplegenomes.RAST.CDS.2652, Ochrobactrum_A_rhizosphaerae_MAG_01__testmultiplegenomes.RAST.CDS.641, Ochrobactrum_A_rhizosphaerae_MAG_01__testmultiplegenomes.RAST.CDS.47, Ochrobactrum_A_rhizosphaerae_MAG_01__testmultiplegenomes.RAST.CDS.505, Ochrobactrum_A_rhizosphaerae_MAG_01__testmultiplegenomes.RAST.CDS.2964, Ochrobactrum_A_rhizosphaerae_MAG_01__testmultiplegenomes.RAST.CDS.3551, Ochrobactrum_A_rhizosphaerae_MAG_01__testmultiplegenomes.RAST.CDS.1650, Ochrobactrum_A_rhizosphaerae_MAG_01__testmultiplegenomes.RAST.CDS.465, Ochrobactrum_A_rhizosphaerae_MAG_01__testmultiplegenomes.RAST.CDS.2260, Ochrobactrum_A_rhizosphaerae_MAG_01__testmultiplegenomes.RAST.CDS.1027, Ochrobactrum_A_rhizosphaerae_MAG_01__testmultiplegenomes.RAST.CDS.1106, Ochrobactrum_A_rhizosphaerae_MAG_01__testmultiplegenomes.RAST.CDS.3064, Ochrobactrum_A_rhizosphaerae_MAG_01__testmultiplegenomes.RAST.CDS.2315, Ochrobactrum_A_rhizosphaerae_MAG_01__testmultiplegenomes.RAST.CDS.504, Ochrobactrum_A_rhizosphaerae_MAG_01__testmultiplegenomes.RAST.CDS.371, Ochrobactrum_A_rhizosphaerae_MAG_01__testmultiplegenomes.RAST.CDS.370

Subsystem: Glutathione metabolism